One subsystem of 699034.5 (emmamglass/PATHGENN), a genome-scale metabolic model of Clostridioides difficile BI1: 9 reactions and 10 genes.
The model file names no subsystems; reactions are grouped by the subsystem or pathway that their identifiers have in BiGG, VMH, KEGG or MetaCyc, so a group may be only a fragment of its pathway.
The model names genes by KEGG entries, such as cdc:CD196_2753. These are probably homologs, not this organism's own genes.

reaction | equation | compartment | EC | gene rule | PMID
cis-3-Chloro-2-propene-1-ol:NAD+ oxidoreductase | cis-3-Chloro-2-propene-1-ol + NAD <-> cis-3-Chloroallyl aldehyde + NADH + H+ | cytosol | 1.1.1.1 | cdc:CD196_2753 or cdc:CD196_0353 or pfu:PF0075 or pdc:CDIF630_03291 or toc:Toce_0214 | -
rxn06890 | H2O + cis-3-Chloroallyl aldehyde -> cis-3-Chloroacrylic acid + 3 H+ | cytosol | 1.2.1.3 | cdc:CD196_2070 | -
rxn03790 | PCE + H+ <-> TCE + Cl- | cytosol | 1.97.1.8 | shal:SHALO_1495 | -
rxn03792 | TCE + H+ <-> cis-1,2-Dichloroethene + Cl- | cytosol | 1.97.1.8 | shal:SHALO_1495 | -
rxn03791 | H+ + TCE <-> trans-1,2-Dichloroethene + Cl- | cytosol | 1.97.1.8 | shal:SHALO_1495 | -
Formaldehyde dehydrogenase | H2O + NAD + Formaldehyde <-> Formate + NADH + 2 H+ | cytosol | 1.2.1.46 | malk:MalAC0309_0109 | -
Chloroacetaldehyde:NAD+ oxidoreductase | 2-Chloroethanal + H2O + NAD <-> Chloroacetic acid + NADH + 2 H+ | cytosol | 1.2.1.-, 1.2.1.3 | cdc:CD196_2070 | -
Reduced Ferredoxin:Acetylene Oxidoreductase (Atp-Hydrolysing) | Ethyne + H2O + ATP + H+ + Reducedferredoxin <-> Ethylene + ADP + Phosphate + Oxidizedferredoxin | cytosol | 1.18.6.1 | metf:CFE53_03355 or mzi:HWN40_01995 | -
rxn04782 | H+ + 3-Oxopropanoate <-> CO2 + Acetaldehyde | cytosol | 4.1.1.- | - | -

Subsystem: Chloroalkane and chloroalkene degradation